One subsystem of Lactobacillus casei strain 867_LCAS (Tjmoutinho/Lactobacillus), a genome-scale metabolic model of Lacticaseibacillus casei: 9 reactions and 13 genes.
The model file names no subsystems; reactions are grouped by the subsystem or pathway that their identifiers have in BiGG, VMH, KEGG or MetaCyc, so a group may be only a fragment of its pathway.

- H2O + 5-Methylthioadenosine <=> Adenine + 5-Methylthio-D-ribose in the cytosol. Methylthioadenosine methylthioribohydrolase (EC 3.2.2.16, 3.2.2.9), encoded by 1582__SBML_DOT#SBML_DOT__peg_._428 and 1582__SBML_DOT#SBML_DOT__peg_._428.
- H2O + S-Adenosyl-homocysteine <=> Adenine + S-Ribosylhomocysteine in the cytosol. S-Adenosyl-L-homocysteine homocysteinylribohydrolase (EC 3.2.2.9), encoded by 1582__SBML_DOT#SBML_DOT__peg_._428 and 1582__SBML_DOT#SBML_DOT__peg_._428.
- Homocysteine + 5-Methyltetrahydropteroyltri-L-glutamate <=> L-Methionine + Tetrahydropteroyltri-L-glutamate in the cytosol. 5-Methyltetrahydropteroyltri-L-glutamate:L-homocysteine S-methyltransferase (EC 2.1.1.14), encoded by 1582__SBML_DOT#SBML_DOT__peg_._1274.
- H2O + ATP + L-Methionine => Phosphate + PPi + S-Adenosyl-L-methionine + H+ in the cytosol. ATP:L-methionine S-adenosyltransferase (EC 2.5.1.6), encoded by 1582__SBML_DOT#SBML_DOT__peg_._2485.
- L-Glutamate + 4-methylthio 2-oxobutyrate <=> 2-Oxoglutarate + L-Methionine in the cytosol. 2-keto-4-methylthiobutyrate transamination (EC 2.6.1.5, 2.6.1.57), encoded by 1582__SBML_DOT#SBML_DOT__peg_._2526.
- NAD + 3-Mercaptolactate <=> NADH + H+ + Mercaptopyruvate in the cytosol. 3-Mercaptolactate:NAD+ oxidoreductase (EC 1.1.1.27), encoded by 1582__SBML_DOT#SBML_DOT__peg_._1007 or 1582__SBML_DOT#SBML_DOT__peg_._1287 or 1582__SBML_DOT#SBML_DOT__peg_._2647 or 1582__SBML_DOT#SBML_DOT__peg_._449.
- Succinyl-CoA + L-Homoserine => CoA + O-Succinyl-L-homoserine in the cytosol. Succinyl-CoA:L-homoserine O-succinyltransferase (EC 2.3.1.46), encoded by 1582__SBML_DOT#SBML_DOT__peg_._21.
- H2S + O-Acetyl-L-serine => Acetate + L-Cysteine in the cytosol. O3-acetyl-L-serine:hydrogen-sulfide 2-amino-2-carboxyethyltransferase (EC 2.5.1.47, 2.5.1.65), encoded by 1582__SBML_DOT#SBML_DOT__peg_._389.
- H2O + L-Cysteine => NH3 + Pyruvate + H+ + H2S in the cytosol. L-Cysteine hydrogen-sulfide-lyase (deaminating; pyruvate-forming) (EC 4.1.99.1, 4.4.1.1, 4.4.1.28), encoded by 1582__SBML_DOT#SBML_DOT__peg_._1252 or (1582__SBML_DOT#SBML_DOT__peg_._2469 or 1582__SBML_DOT#SBML_DOT__peg_._774).

Subsystem: Cysteine and methionine metabolism